One subsystem of 2702.476 (emmamglass/bacterialvaginosis_interactions), a genome-scale metabolic model of Gardnerella vaginalis: 6 reactions and 8 genes.
The model file names no subsystems; reactions are grouped by the subsystem or pathway that their identifiers have in BiGG, VMH, KEGG or MetaCyc, so a group may be only a fragment of its pathway.
The model names genes by KEGG entries, such as gvg:HMPREF0421_20264. These are probably homologs, not this organism's own genes.

reaction | equation | compartment | EC | gene rule | PMID
1D-myo-inositol-3-phosphate lyase (isomerizing) | 6-O-phosphonato-alpha-D-glucopyranose → Inositol 3-phosphate | cytosol | 5.5.1.4 | gvg:HMPREF0421_20264 | -
Myo-Inositol-1(Or 4)-Monophosphatase | H2O + Inositol 3-phosphate → Phosphate + L-Inositol | cytosol | 3.1.3.25 | gvg:HMPREF0421_20796 | -
Hexokinase | ATP + D-Glucose ⇌ ADP + H+ + D-glucose-6-phosphate | cytosol | 2.7.1.1, 2.7.1.2 | gvg:HMPREF0421_20897 or pmo:Pmob_0855 or gvg:HMPREF0421_20174 | -
Dttp:Alpha-D-Glucose-1-Phosphate Thymidylyltransferase | TTP + Glucose-1-phosphate ⇌ PPi + dTDPglucose | cytosol | 2.7.7.24 | gvg:HMPREF0421_20399 | -
Dtdp-Glucose 4,6-Dehydratase | dTDPglucose → dTDP-4-oxo-6-deoxy-D-glucose + H2O | cytosol | 4.2.1.46 | gvh:HMPREF9231_1155 | -
dTDP-4-dehydro-6-deoxy-D-glucose 3,5-epimerase | dTDP-4-oxo-6-deoxy-D-glucose ⇌ dTDP-4-oxo-L-rhamnose | cytosol | 5.1.3.13 | mhos:CXR34_13810 | -

Subsystem: Streptomycin biosynthesis